Published model iRR1083: Arginine and proline metabolism
Organism: Salmonella enterica subsp. enterica serovar Typhimurium str. LT2
40 reactions and 36 genes.
The model file names no subsystems; reactions are grouped by the subsystem or pathway that their identifiers have in BiGG, VMH, KEGG or MetaCyc, so a group may be only a fragment of its pathway.

reaction | equation | compartment | EC | gene rule | PMID
ACODA: acetylornithine deacetylase | N2 Acetyl L ornithine + H2O => Acetate + L Ornithine | cytosol | 3.5.1.14, 3.5.1.16 | argE [STM4120] | -
OCBT: ornithine carbamoyltransferase | Carbamoyl phosphate + L Ornithine <=> L Citrulline + H + Phosphate | cytosol | 2.1.3.3 | STM4465 or argI [STM4469] | -
ARGSS: argininosuccinate synthase | L Aspartate + ATP + L Citrulline => AMP + N omega L Arginino succinate + H + Diphosphate | cytosol | 6.3.4.5 | argG [STM3290] | -
ARGSL: argininosuccinate lyase | N omega L Arginino succinate <=> L Arginine + Fumarate | cytosol | 4.3.2.1 | argH [STM4123] | -
ARGDC: arginine decarboxylase | L Arginine + H => Agmatine + CO2 | cytosol | 4.1.1.19 | speA [STM3086] or adi [STM4296] | -
AGMT: agmatinase | Agmatine + H2O => Putrescine + Urea | cytosol | 3.5.3.11 | speB [STM3078] | -
PTRCTA: Putrescine Transaminase | 2 Oxoglutarate + Putrescine => 4 Aminobutanal + L Glutamate | cytosol | 2.6.1.29, 2.6.1.82 | oat [STM3218] | -
ABUTD: aminobutyraldehyde dehydrogenase | 4 Aminobutanal + H2O + NAD+ => 4 Aminobutanoate + 2 H + Nicotinamide adenine dinucleotide reduced | cytosol | 1.2.1.-, 1.2.1.19, 1.2.1.3 | ydcW [STM1597] | -
ABTA: 4 aminobutyrate transaminase | 4 Aminobutanoate + 2 Oxoglutarate => L Glutamate + Succinic semialdehyde | cytosol | 2.6.1.19 | gabT [STM2792] | -
ACGS: N acetylglutamate synthase | Acetyl CoA + L Glutamate => N Acetyl L glutamate + CoA + H | cytosol | 2.3.1.1 | argA [STM2992] | -
ACGK: acetylglutamate kinase | N Acetyl L glutamate + ATP => N Acetyl L glutamyl 5 phosphate + ADP | cytosol | 2.7.2.8 | argB [STM4122] | -
AGPR: N acetyl g glutamyl phosphate reductase | N Acetyl L glutamate 5 semialdehyde + NADP+ + Phosphate <=> N Acetyl L glutamyl 5 phosphate + H + Nicotinamide adenine dinucleotide phosphate reduced | cytosol | 1.2.1.38 | argC [STM4121] | -
ACOTA: acetylornithine transaminase | N2 Acetyl L ornithine + 2 Oxoglutarate <=> N Acetyl L glutamate 5 semialdehyde + L Glutamate | cytosol | 2.6.1.11 | argD [STM3468] | -
NACODA: N acetylornithine deacetylase | N Acetyl L glutamate 5 semialdehyde + H2O => Acetate + L Glutamate 5 semialdehyde | cytosol | - | argE [STM4120] | -
GLU5K: glutamate 5 kinase | ATP + L Glutamate => ADP + L Glutamate 5 phosphate | cytosol | 2.7.2.11 | proB [STM0321] | -
G5SD: glutamate 5 semialdehyde dehydrogenase | L Glutamate 5 phosphate + H + Nicotinamide adenine dinucleotide phosphate reduced => L Glutamate 5 semialdehyde + NADP+ + Phosphate | cytosol | 1.2.1.41 | proA [STM0322] | -
UNK3: 2 keto 4 methylthiobutyrate transamination | 2 keto 4 methylthiobutyrate + L Glutamate => 2 Oxoglutarate + L Methionine | cytosol | 2.6.1.5, 2.6.1.57 | tyrB [STM4248] | -
SOTA: Succinylornithine transaminase | 2 Oxoglutarate + N2 Succinyl L ornithine => L Glutamate + N2 Succinyl L glutamate 5 semialdehyde | cytosol | 2.6.1.81 | astC [STM1303] | -
SGSAD: Succinylglutamic semialdehyde dehydrogenase | H2O + NAD+ + N2 Succinyl L glutamate 5 semialdehyde => 2 H + Nicotinamide adenine dinucleotide reduced + N2 Succinyl L glutamate | cytosol | 1.2.1.71 | astD [STM1305] | -
SGDS: Succinylglutamate desuccinylase | H2O + N2 Succinyl L glutamate => L Glutamate + Succinate | cytosol | 3.5.1.96 | astE [STM1307] | -
SSALy: succinate semialdehyde dehydrogenase NADP | H2O + NADP+ + Succinic semialdehyde => 2 H + Nicotinamide adenine dinucleotide phosphate reduced + Succinate | cytosol | 1.2.1.16, 1.2.1.79 | gabD [STM2791] | -
SPMS: spermidine synthase | S Adenosylmethioninamine + Putrescine => 5 Methylthioadenosine + H + Spermidine | cytosol | 2.5.1.16 | speE [STM0166] | -
MTAN: methylthioadenosine nucleosidase | 5 Methylthioadenosine + H2O => 5 Methylthio D ribose + Adenine | cytosol | 3.2.2.16, 3.2.2.9 | pfs [STM0207] | -
MTRK: 5 methylthioribose kinase | 5 Methylthio D ribose + ATP => 5 Methylthio 5 deoxy D ribose 1 phosphate + ADP + H | cytosol | 2.7.1.100 | - | -
MTRI: 5 methylthioribose 1 phosphate isomerase | 5 Methylthio 5 deoxy D ribose 1 phosphate <=> 5 Methylthio 5 deoxy D ribulose 1 phosphate | cytosol | 5.3.1.23 | - | -
MDRPD: 5 Methylthio 5 deoxy D ribulose 1 phosphate dehydratase | 5 Methylthio 5 deoxy D ribulose 1 phosphate => 2 3 diketo5 methylthio 1 phosphopentane + H2O | cytosol | 4.2.1.109 | - | -
DKMPPD: 2 3 diketo 5 methylthio 1 phosphopentane degradation reaction | 2 3 diketo5 methylthio 1 phosphopentane + H2O + O2 => 2 keto 4 methylthiobutyrate + Formate + 2 H + Phosphate | cytosol | - | - | -
UNK4: 2 keto 4 methylthiobutyrate transamination | 2 keto 4 methylthiobutyrate + L Glutamine + H + Nicotinamide adenine dinucleotide reduced => L Glutamate + L Methionine + NAD+ | cytosol | - | yfdZ [STM2402] | -
DKMPPD2: 2 3 diketo 5 methylthio 1 phosphopentane degradation reaction | 2 3 diketo5 methylthio 1 phosphopentane + 3 H2O => 2 keto 4 methylthiobutyrate + Formate + 6 H + Phosphate | cytosol | - | - | -
GSPMDS: Glutathionylspermidine synthetase | ATP + Reduced glutathione + Spermidine => ADP + Glutathionylspermidine + H + Phosphate | cytosol | 6.3.1.8, 6.3.1.9 | gsp [STM3139] | -
GSPMDA: Glutathionylspermidine amidase | Glutathionylspermidine + H2O => Reduced glutathione + Spermidine | cytosol | 3.5.1.-, 3.5.1.78 | gsp [STM3139] | -
SPMDAT1: Spermidine acetyltransferase | Acetyl CoA + Spermidine => N1 Acetylspermidine + CoA + H | cytosol | 2.3.1.57 | speG [STM1502] | -
SPMDAT2: Spermidine acetyltransferase N8 | Acetyl CoA + Spermidine => N8 Acetylspermidine + CoA + H | cytosol | 2.3.1.57, 2.6.1.29 | speG [STM1502] | -
AST: Arginine succinyltransferase | L Arginine + Succinyl CoA => CoA + H + N2 Succinyl L arginine | cytosol | 2.3.1.109 | astA [STM1304] | -
SADH: Succinylarginine dihydrolase | 2 H2O + 2 H + N2 Succinyl L arginine => CO2 + 2 Ammonium + N2 Succinyl L ornithine | cytosol | 3.5.3.23 | astB [STM1306] | -
ORNDC: ornithine decarboxylase | H + L Ornithine => CO2 + Putrescine | cytosol | 4.1.1.17 | speC [STM3114] or speF [STM0701] | -
ADMDC: Adenosylmethionine decarboxylase | S Adenosyl L methionine + H <=> S Adenosylmethioninamine + CO2 | cytosol | 4.1.1.50 | speD [STM0165] | -
CBPS: carbamoyl phosphate synthase glutamine hydrolysing | 2 ATP + L Glutamine + H2O + Bicarbonate => 2 ADP + Carbamoyl phosphate + L Glutamate + 2 H + Phosphate | cytosol | 6.3.5.5 | carA [STM0066] and carB [STM0067] | -
P5CD: 1 pyrroline 5 carboxylate dehydrogenase | 1 Pyrroline 5 carboxylate + 2 H2O + NAD+ => L Glutamate + H + Nicotinamide adenine dinucleotide reduced | cytosol | 1.2.1.88, 1.5.1.12 | putA [STM1124] | -
P5CR: pyrroline 5 carboxylate reductase | 1 Pyrroline 5 carboxylate + 2 H + Nicotinamide adenine dinucleotide phosphate reduced => NADP+ + L Proline | cytosol | 1.5.1.2 | proC [STM0386] | -

Genes: gabT, ydcW, argB, argA, argE, argD, speD, speB, argC, speA, adi, argH, argG, astA, carA, carB, proA, proB, gsp, pfs, STM4465, argI, speC, speF, putA, proC, oat, astB, astE, astD, astC, speG, speE, gabD, tyrB, yfdZ